One subsystem of ecModel_batch (SysBioChalmers/EnzymeConstrained_humanModels), a genome-scale metabolic model of Homo sapiens: 74 reactions and 14 genes.

1. (arm)
   13(S)-HPODE + H+ + NADPH → pmet_HMR_2441  (cytosol)
   Genes: PRDX6 or GPX8 or GPX4 or GPX3 or GPX1

2. (No1)
   1.3275e-08 prot_P30041 [extracellular] + pmet_HMR_2441 [cytosol] → 13(S)-HODE [cytosol] + H2O [cytosol] + NADP+ [cytosol]
   Genes: PRDX6

3. (No2)
   4.1459e-07 prot_Q8TED1 [extracellular] + pmet_HMR_2441 [cytosol] → 13(S)-HODE [cytosol] + H2O [cytosol] + NADP+ [cytosol]
   Genes: GPX8

4. (No3)
   3.0525e-06 prot_P36969 [extracellular] + pmet_HMR_2441 [cytosol] → 13(S)-HODE [cytosol] + H2O [cytosol] + NADP+ [cytosol]
   Genes: GPX4

5. (No4)
   4.1459e-07 prot_P22352 [extracellular] + pmet_HMR_2441 [cytosol] → 13(S)-HODE [cytosol] + H2O [cytosol] + NADP+ [cytosol]
   Genes: GPX3

6. (No5)
   4.1459e-07 prot_P07203 [extracellular] + pmet_HMR_2441 [cytosol] → 13(S)-HODE [cytosol] + H2O [cytosol] + NADP+ [cytosol]
   Genes: GPX1

7. (arm)
   H+ + linoleate + NADPH + O2 → pmet_HMR_2455  (cytosol)
   Genes: CYP3A5 or CYP2E1 or CYP1B1 or CYP2U1 or CYP4F11

8. (No1)
   pmet_HMR_2455 [cytosol] + 2.1786e-05 prot_P20815 [extracellular] → 9(10)-EpOME [cytosol] + H2O [cytosol] + NADP+ [cytosol]
   Genes: CYP3A5

9. (No1)
   9(10)-EpOME [cytosol] + H2O [cytosol] + 0.00020745 prot_P07099 [extracellular] → 9,10-hydroxyoctadec-12(Z)-enoate [cytosol]
   Genes: EPHX1

10. (reversible) (No1)
   9,10-hydroxyoctadec-12(Z)-enoate [cytosol] + 0.00020745 prot_P07099 [extracellular] → 9(10)-EpOME [cytosol] + H2O [cytosol]
   Genes: EPHX1

11. (reversible) (arm)
   9,10-hydroxyoctadec-12(Z)-enoate + UDP-glucuronate → pmet_HMR_2463_REV  (cytosol)
   Genes: UGT1A6 or UGT1A1 or UGT1A4

12. (reversible) (No1)
   1.9399e-07 prot_P19224 [extracellular] + pmet_HMR_2463_REV [cytosol] → 10-hydroxy-octadec-(12Z)-enoate-9-beta-D-glucuronide [cytosol] + H+ [cytosol] + UDP [cytosol]
   Genes: UGT1A6

13. (arm)
   10-hydroxy-octadec-(12Z)-enoate-9-beta-D-glucuronide + H+ + UDP → pmet_HMR_2463  (cytosol)
   Genes: UGT1A6 or UGT1A1 or UGT1A4

14. (No1)
   1.9399e-07 prot_P19224 [extracellular] + pmet_HMR_2463 [cytosol] → 9,10-hydroxyoctadec-12(Z)-enoate [cytosol] + UDP-glucuronate [cytosol]
   Genes: UGT1A6

15. (arm)
   12,13-hydroxyoctadec-9(z)-enoate + UDP-glucuronate → pmet_HMR_2467  (cytosol)
   Genes: UGT1A6 or UGT1A1 or UGT1A4

16. (No1)
   1.9399e-07 prot_P19224 [extracellular] + pmet_HMR_2467 [cytosol] → 12-hydroxy-13-O-D-glucuronoside-octadec-(9Z)-enoate [cytosol] + H+ [cytosol] + UDP [cytosol]
   Genes: UGT1A6

17. (reversible) (arm)
   12-hydroxy-13-O-D-glucuronoside-octadec-(9Z)-enoate + H+ + UDP → pmet_HMR_2467_REV  (cytosol)
   Genes: UGT1A6 or UGT1A1 or UGT1A4

18. (reversible) (No1)
   1.9399e-07 prot_P19224 [extracellular] + pmet_HMR_2467_REV [cytosol] → 12,13-hydroxyoctadec-9(z)-enoate [cytosol] + UDP-glucuronate [cytosol]
   Genes: UGT1A6

19. (arm)
   12,13-hydroxyoctadec-9(z)-enoate + UDP-glucuronate → pmet_HMR_2469  (cytosol)
   Genes: UGT1A6 or UGT1A1 or UGT1A4

20. (No1)
   1.9399e-07 prot_P19224 [extracellular] + pmet_HMR_2469 [cytosol] → 12-O-D-glucuronoside-13-hydroxyoctadec-(9Z)-enoate [cytosol] + H+ [cytosol] + UDP [cytosol]
   Genes: UGT1A6

21. (reversible) (arm)
   12-O-D-glucuronoside-13-hydroxyoctadec-(9Z)-enoate + H+ + UDP → pmet_HMR_2469_REV  (cytosol)
   Genes: UGT1A6 or UGT1A1 or UGT1A4

22. (reversible) (No1)
   1.9399e-07 prot_P19224 [extracellular] + pmet_HMR_2469_REV [cytosol] → 12,13-hydroxyoctadec-9(z)-enoate [cytosol] + UDP-glucuronate [cytosol]
   Genes: UGT1A6

23. (reversible) (No1)
   12,13-hydroxyoctadec-9(z)-enoate [cytosol] + 0.00020745 prot_P07099 [extracellular] → 12(13)-EpOME [cytosol] + H2O [cytosol]
   Genes: EPHX1

24. (No1)
   12(13)-EpOME [cytosol] + H2O [cytosol] + 0.00020745 prot_P07099 [extracellular] → 12,13-hydroxyoctadec-9(z)-enoate [cytosol]
   Genes: EPHX1

25. (reversible) (No2)
   1.9399e-07 prot_P22309 [extracellular] + pmet_HMR_2469_REV [cytosol] → 12,13-hydroxyoctadec-9(z)-enoate [cytosol] + UDP-glucuronate [cytosol]
   Genes: UGT1A1

26. (reversible) (No3)
   1.9399e-07 prot_P22310 [extracellular] + pmet_HMR_2469_REV [cytosol] → 12,13-hydroxyoctadec-9(z)-enoate [cytosol] + UDP-glucuronate [cytosol]
   Genes: UGT1A4

27. (No2)
   1.9399e-07 prot_P22309 [extracellular] + pmet_HMR_2469 [cytosol] → 12-O-D-glucuronoside-13-hydroxyoctadec-(9Z)-enoate [cytosol] + H+ [cytosol] + UDP [cytosol]
   Genes: UGT1A1

28. (No3)
   1.9399e-07 prot_P22310 [extracellular] + pmet_HMR_2469 [cytosol] → 12-O-D-glucuronoside-13-hydroxyoctadec-(9Z)-enoate [cytosol] + H+ [cytosol] + UDP [cytosol]
   Genes: UGT1A4

29. (reversible) (No2)
   1.9399e-07 prot_P22309 [extracellular] + pmet_HMR_2467_REV [cytosol] → 12,13-hydroxyoctadec-9(z)-enoate [cytosol] + UDP-glucuronate [cytosol]
   Genes: UGT1A1

30. (reversible) (No3)
   1.9399e-07 prot_P22310 [extracellular] + pmet_HMR_2467_REV [cytosol] → 12,13-hydroxyoctadec-9(z)-enoate [cytosol] + UDP-glucuronate [cytosol]
   Genes: UGT1A4

31. (No2)
   1.9399e-07 prot_P22309 [extracellular] + pmet_HMR_2467 [cytosol] → 12-hydroxy-13-O-D-glucuronoside-octadec-(9Z)-enoate [cytosol] + H+ [cytosol] + UDP [cytosol]
   Genes: UGT1A1

32. (No3)
   1.9399e-07 prot_P22310 [extracellular] + pmet_HMR_2467 [cytosol] → 12-hydroxy-13-O-D-glucuronoside-octadec-(9Z)-enoate [cytosol] + H+ [cytosol] + UDP [cytosol]
   Genes: UGT1A4

33. (No2)
   1.9399e-07 prot_P22309 [extracellular] + pmet_HMR_2463 [cytosol] → 9,10-hydroxyoctadec-12(Z)-enoate [cytosol] + UDP-glucuronate [cytosol]
   Genes: UGT1A1

34. (No3)
   1.9399e-07 prot_P22310 [extracellular] + pmet_HMR_2463 [cytosol] → 9,10-hydroxyoctadec-12(Z)-enoate [cytosol] + UDP-glucuronate [cytosol]
   Genes: UGT1A4

35. (reversible) (No2)
   1.9399e-07 prot_P22309 [extracellular] + pmet_HMR_2463_REV [cytosol] → 10-hydroxy-octadec-(12Z)-enoate-9-beta-D-glucuronide [cytosol] + H+ [cytosol] + UDP [cytosol]
   Genes: UGT1A1

36. (reversible) (No3)
   1.9399e-07 prot_P22310 [extracellular] + pmet_HMR_2463_REV [cytosol] → 10-hydroxy-octadec-(12Z)-enoate-9-beta-D-glucuronide [cytosol] + H+ [cytosol] + UDP [cytosol]
   Genes: UGT1A4

37. (No2)
   1.177e-05 prot_P05181 [extracellular] + pmet_HMR_2455 [cytosol] → 9(10)-EpOME [cytosol] + H2O [cytosol] + NADP+ [cytosol]
   Genes: CYP2E1

38. (No3)
   2.1786e-05 prot_Q16678 [extracellular] + pmet_HMR_2455 [cytosol] → 9(10)-EpOME [cytosol] + H2O [cytosol] + NADP+ [cytosol]
   Genes: CYP1B1

39. (No4)
   pmet_HMR_2455 [cytosol] + 2.1786e-05 prot_Q7Z449 [extracellular] → 9(10)-EpOME [cytosol] + H2O [cytosol] + NADP+ [cytosol]
   Genes: CYP2U1

40. (No5)
   pmet_HMR_2455 [cytosol] + 0.0006065 prot_Q9HBI6 [extracellular] → 9(10)-EpOME [cytosol] + H2O [cytosol] + NADP+ [cytosol]
   Genes: CYP4F11

41. (arm)
   H+ + linoleate + NADPH + O2 → pmet_HMR_2456  (endoplasmic reticulum)
   Genes: CYP3A5 or CYP2E1 or CYP1B1 or CYP2U1 or CYP4F11

42. (No1)
   2.1786e-05 prot_P20815 [extracellular] + pmet_HMR_2456 [endoplasmic reticulum] → 9(10)-EpOME [endoplasmic reticulum] + H2O [endoplasmic reticulum] + NADP+ [endoplasmic reticulum]
   Genes: CYP3A5

43. (No1)
   9(10)-EpOME [endoplasmic reticulum] + H2O [endoplasmic reticulum] + 0.00020745 prot_P07099 [extracellular] → 9,10-hydroxyoctadec-12(Z)-enoate [endoplasmic reticulum]
   Genes: EPHX1

44. (arm)
   9,10-hydroxyoctadec-12(Z)-enoate + UDP-glucuronate → pmet_HMR_2464  (endoplasmic reticulum)
   Genes: UGT1A6 or UGT1A1 or UGT1A4

45. (No1)
   1.9399e-07 prot_P19224 [extracellular] + pmet_HMR_2464 [endoplasmic reticulum] → 10-hydroxy-octadec-(12Z)-enoate-9-beta-D-glucuronide [endoplasmic reticulum] + H+ [endoplasmic reticulum] + UDP [endoplasmic reticulum]
   Genes: UGT1A6

46. (No2)
   1.9399e-07 prot_P22309 [extracellular] + pmet_HMR_2464 [endoplasmic reticulum] → 10-hydroxy-octadec-(12Z)-enoate-9-beta-D-glucuronide [endoplasmic reticulum] + H+ [endoplasmic reticulum] + UDP [endoplasmic reticulum]
   Genes: UGT1A1

47. (No3)
   1.9399e-07 prot_P22310 [extracellular] + pmet_HMR_2464 [endoplasmic reticulum] → 10-hydroxy-octadec-(12Z)-enoate-9-beta-D-glucuronide [endoplasmic reticulum] + H+ [endoplasmic reticulum] + UDP [endoplasmic reticulum]
   Genes: UGT1A4

48. (reversible) (No1)
   9,10-hydroxyoctadec-12(Z)-enoate [endoplasmic reticulum] + 0.00020745 prot_P07099 [extracellular] → 9(10)-EpOME [endoplasmic reticulum] + H2O [endoplasmic reticulum]
   Genes: EPHX1

49. (No2)
   1.177e-05 prot_P05181 [extracellular] + pmet_HMR_2456 [endoplasmic reticulum] → 9(10)-EpOME [endoplasmic reticulum] + H2O [endoplasmic reticulum] + NADP+ [endoplasmic reticulum]
   Genes: CYP2E1

50. (No3)
   2.1786e-05 prot_Q16678 [extracellular] + pmet_HMR_2456 [endoplasmic reticulum] → 9(10)-EpOME [endoplasmic reticulum] + H2O [endoplasmic reticulum] + NADP+ [endoplasmic reticulum]
   Genes: CYP1B1

51. (No4)
   2.1786e-05 prot_Q7Z449 [extracellular] + pmet_HMR_2456 [endoplasmic reticulum] → 9(10)-EpOME [endoplasmic reticulum] + H2O [endoplasmic reticulum] + NADP+ [endoplasmic reticulum]
   Genes: CYP2U1

52. (No5)
   0.0006065 prot_Q9HBI6 [extracellular] + pmet_HMR_2456 [endoplasmic reticulum] → 9(10)-EpOME [endoplasmic reticulum] + H2O [endoplasmic reticulum] + NADP+ [endoplasmic reticulum]
   Genes: CYP4F11

53. (arm)
   H+ + linoleate + NADPH + O2 → pmet_HMR_2457  (cytosol)
   Genes: CYP3A5 or CYP2E1 or CYP1B1 or CYP2U1 or CYP4F11

54. (No1)
   2.1786e-05 prot_P20815 [extracellular] + pmet_HMR_2457 [cytosol] → 12(13)-EpOME [cytosol] + H2O [cytosol] + NADP+ [cytosol]
   Genes: CYP3A5

55. (No2)
   1.177e-05 prot_P05181 [extracellular] + pmet_HMR_2457 [cytosol] → 12(13)-EpOME [cytosol] + H2O [cytosol] + NADP+ [cytosol]
   Genes: CYP2E1

56. (No3)
   2.1786e-05 prot_Q16678 [extracellular] + pmet_HMR_2457 [cytosol] → 12(13)-EpOME [cytosol] + H2O [cytosol] + NADP+ [cytosol]
   Genes: CYP1B1

57. (No4)
   2.1786e-05 prot_Q7Z449 [extracellular] + pmet_HMR_2457 [cytosol] → 12(13)-EpOME [cytosol] + H2O [cytosol] + NADP+ [cytosol]
   Genes: CYP2U1

58. (No5)
   0.0006065 prot_Q9HBI6 [extracellular] + pmet_HMR_2457 [cytosol] → 12(13)-EpOME [cytosol] + H2O [cytosol] + NADP+ [cytosol]
   Genes: CYP4F11

59. (arm)
   H+ + linoleate + NADPH + O2 → pmet_HMR_2458  (endoplasmic reticulum)
   Genes: CYP3A5 or CYP2E1 or CYP1B1 or CYP2U1 or CYP4F11

60. (No1)
   2.1786e-05 prot_P20815 [extracellular] + pmet_HMR_2458 [endoplasmic reticulum] → 12(13)-EpOME [endoplasmic reticulum] + H2O [endoplasmic reticulum] + NADP+ [endoplasmic reticulum]
   Genes: CYP3A5

61. (No1)
   12(13)-EpOME [endoplasmic reticulum] + H2O [endoplasmic reticulum] + 0.00020745 prot_P07099 [extracellular] → 12,13-hydroxyoctadec-9(z)-enoate [endoplasmic reticulum]
   Genes: EPHX1

62. (arm)
   12,13-hydroxyoctadec-9(z)-enoate + UDP-glucuronate → pmet_HMR_2468  (endoplasmic reticulum)
   Genes: UGT1A6 or UGT1A1 or UGT1A4

63. (No1)
   1.9399e-07 prot_P19224 [extracellular] + pmet_HMR_2468 [endoplasmic reticulum] → 12-hydroxy-13-O-D-glucuronoside-octadec-(9Z)-enoate [endoplasmic reticulum] + H+ [endoplasmic reticulum] + UDP [endoplasmic reticulum]
   Genes: UGT1A6

64. (No2)
   1.9399e-07 prot_P22309 [extracellular] + pmet_HMR_2468 [endoplasmic reticulum] → 12-hydroxy-13-O-D-glucuronoside-octadec-(9Z)-enoate [endoplasmic reticulum] + H+ [endoplasmic reticulum] + UDP [endoplasmic reticulum]
   Genes: UGT1A1

65. (No3)
   1.9399e-07 prot_P22310 [extracellular] + pmet_HMR_2468 [endoplasmic reticulum] → 12-hydroxy-13-O-D-glucuronoside-octadec-(9Z)-enoate [endoplasmic reticulum] + H+ [endoplasmic reticulum] + UDP [endoplasmic reticulum]
   Genes: UGT1A4

66. (arm)
   12,13-hydroxyoctadec-9(z)-enoate + UDP-glucuronate → pmet_HMR_2470  (endoplasmic reticulum)
   Genes: UGT1A6 or UGT1A1 or UGT1A4

67. (No1)
   1.9399e-07 prot_P19224 [extracellular] + pmet_HMR_2470 [endoplasmic reticulum] → 12-O-D-glucuronoside-13-hydroxyoctadec-(9Z)-enoate [endoplasmic reticulum] + H+ [endoplasmic reticulum] + UDP [endoplasmic reticulum]
   Genes: UGT1A6

68. (No2)
   1.9399e-07 prot_P22309 [extracellular] + pmet_HMR_2470 [endoplasmic reticulum] → 12-O-D-glucuronoside-13-hydroxyoctadec-(9Z)-enoate [endoplasmic reticulum] + H+ [endoplasmic reticulum] + UDP [endoplasmic reticulum]
   Genes: UGT1A1

69. (No3)
   1.9399e-07 prot_P22310 [extracellular] + pmet_HMR_2470 [endoplasmic reticulum] → 12-O-D-glucuronoside-13-hydroxyoctadec-(9Z)-enoate [endoplasmic reticulum] + H+ [endoplasmic reticulum] + UDP [endoplasmic reticulum]
   Genes: UGT1A4

70. (reversible) (No1)
   12,13-hydroxyoctadec-9(z)-enoate [endoplasmic reticulum] + 0.00020745 prot_P07099 [extracellular] → 12(13)-EpOME [endoplasmic reticulum] + H2O [endoplasmic reticulum]
   Genes: EPHX1

71. (No2)
   1.177e-05 prot_P05181 [extracellular] + pmet_HMR_2458 [endoplasmic reticulum] → 12(13)-EpOME [endoplasmic reticulum] + H2O [endoplasmic reticulum] + NADP+ [endoplasmic reticulum]
   Genes: CYP2E1

72. (No3)
   2.1786e-05 prot_Q16678 [extracellular] + pmet_HMR_2458 [endoplasmic reticulum] → 12(13)-EpOME [endoplasmic reticulum] + H2O [endoplasmic reticulum] + NADP+ [endoplasmic reticulum]
   Genes: CYP1B1

73. (No4)
   2.1786e-05 prot_Q7Z449 [extracellular] + pmet_HMR_2458 [endoplasmic reticulum] → 12(13)-EpOME [endoplasmic reticulum] + H2O [endoplasmic reticulum] + NADP+ [endoplasmic reticulum]
   Genes: CYP2U1

74. (No5)
   0.0006065 prot_Q9HBI6 [extracellular] + pmet_HMR_2458 [endoplasmic reticulum] → 12(13)-EpOME [endoplasmic reticulum] + H2O [endoplasmic reticulum] + NADP+ [endoplasmic reticulum]
   Genes: CYP4F11

Genes: PRDX6, GPX8, GPX4, GPX3, GPX1, CYP3A5, CYP2E1, CYP1B1, CYP2U1, CYP4F11, EPHX1, UGT1A6, UGT1A1, UGT1A4

Subsystem: Linoleate metabolism